SRR9206145.asm1 (Gibbons-Lab/2021_microbiome_course_data): Cofactor and Prosthetic Group Biosynthesis
Organism: an organism or community that the file does not name
125 reactions and 108 genes.
The model file names no subsystems; reactions are grouped by the subsystem or pathway that their identifiers have in BiGG, VMH, KEGG or MetaCyc, so a group may be only a fragment of its pathway.

- Chorismate + L-Glutamine → 4-amino-4-deoxychorismate + L-Glutamate in the cytosol. 4-amino-4-deoxychorismate synthase (EC 2.6.1.85), encoded by k141_213_116 or k141_38_46 or k141_38_47 or (k141_205_20 and k141_38_46) or (k141_213_116 and k141_38_46) or (k141_38_46 and k141_38_47).
- 4-amino-4-deoxychorismate → 4-Aminobenzoate + H+ + Pyruvate in the cytosol. 4-aminobenzoate synthase (EC 4.1.3.38), encoded by k141_10_33 or k141_205_20 or k141_213_115 or k141_213_116 or k141_38_46.
- 4-Aminobenzoate + 6-hydroxymethyl-dihydropterin pyrophosphate → Dihydropteroate + Diphosphate in the cytosol. Dihydropteroate synthase (EC 2.5.1.15), encoded by k141_203_55.
- ATP + Dihydropteroate + L-Glutamate → ADP + 7,8-Dihydrofolate + H+ + Phosphate in the cytosol. Dihydrofolate synthase (EC 6.3.2.12, 6.3.2.17), encoded by k141_123_28.
- 7,8-Dihydrofolate + H+ + Nicotinamide adenine dinucleotide phosphate - reduced ⇌ Nicotinamide adenine dinucleotide phosphate + 5,6,7,8-Tetrahydrofolate in the cytosol. Dihydrofolate reductase (EC 1.5.1.3), encoded by k141_134_173 or k141_134_174 or k141_15_218.
- Glyceraldehyde 3-phosphate + H+ + Pyruvate → CO2 + 1-deoxy-D-xylulose 5-phosphate in the cytosol. 1-deoxy-D-xylulose 5-phosphate synthase (EC 2.2.1.7), encoded by k141_227_45 or k141_89_107.
- 1-deoxy-D-xylulose 5-phosphate + H+ + Nicotinamide adenine dinucleotide phosphate - reduced → 2-C-methyl-D-erythritol 4-phosphate + Nicotinamide adenine dinucleotide phosphate in the cytosol. 1-deoxy-D-xylulose reductoisomerase (EC 1.1.1.267), encoded by k141_134_2.
- 2-C-methyl-D-erythritol 4-phosphate + CTP + H+ → 4-(cytidine 5'-diphospho)-2-C-methyl-D-erythritol + Diphosphate in the cytosol. 2-C-methyl-D-erythritol 4-phosphate cytidylyltransferase (EC 2.7.7.60), encoded by k141_136_4 or k141_97_51 or k141_97_88.
- 4-(cytidine 5'-diphospho)-2-C-methyl-D-erythritol + ATP → 2-phospho-4-(cytidine 5'-diphospho)-2-C-methyl-D-erythritol + ADP + H+ in the cytosol. 4-(cytidine 5'-diphospho)-2-C-methyl-D-erythritol kinase (EC 2.7.1.148), encoded by k141_170_65.
- 2-phospho-4-(cytidine 5'-diphospho)-2-C-methyl-D-erythritol → 2-C-methyl-D-erythritol 2,4-cyclodiphosphate + CMP in the cytosol. 2-C-methyl-D-erythritol 2,4-cyclodiphosphate synthase (EC 4.6.1.12), encoded by k141_97_51.
- 2-C-methyl-D-erythritol 2,4-cyclodiphosphate + Nicotinamide adenine dinucleotide - reduced → 1-hydroxy-2-methyl-2-(E)-butenyl 4-diphosphate + H2O + Nicotinamide adenine dinucleotide in the cytosol. 2C-methyl-D-erythritol 2,4 cyclodiphosphate dehydratase, encoded by k141_73_2.
- 1-hydroxy-2-methyl-2-(E)-butenyl 4-diphosphate + H+ + Nicotinamide adenine dinucleotide - reduced → Dimethylallyl diphosphate + H2O + Nicotinamide adenine dinucleotide in the cytosol. 1-hydroxy-2-methyl-2-(E)-butenyl 4-diphosphate reductase (dmpp) (EC 1.17.1.2), encoded by k141_134_187 or k141_87_106.
- Dimethylallyl diphosphate + Isopentenyl diphosphate → Geranyl diphosphate + Diphosphate in the cytosol. Dimethylallyltranstransferase (EC 2.5.1.1), encoded by k141_134_184 or k141_60_6.
- Geranyl diphosphate + Isopentenyl diphosphate → Farnesyl diphosphate + Diphosphate in the cytosol. Geranyltranstransferase (EC 2.5.1.10), encoded by k141_134_184 or k141_60_6 or k141_70_20.
- Farnesyl diphosphate + 5 Isopentenyl diphosphate → All-trans-Octaprenyl diphosphate + 5 Diphosphate in the cytosol. Octaprenyl pyrophosphate synthase (EC 2.5.1.90), encoded by k141_60_6.
- 1,4-Dihydroxy-2-naphthoate + H+ + All-trans-Octaprenyl diphosphate → 2-Demethylmenaquinol 8 + CO2 + Diphosphate in the cytosol. 1,4-dihydroxy-2-naphthoate octaprenyltransferase (EC 2.5.1.74), encoded by k141_134_138.
- 2-Demethylmenaquinol 8 + S-Adenosyl-L-methionine → S-Adenosyl-L-homocysteine + H+ + Menaquinol 8 in the cytosol. S-adenosylmethione:2-demthylmenaquinole methyltransferase (menaquinone 8) (EC 2.1.1.163), encoded by k141_58_118.
- Farnesyl diphosphate + 8 Isopentenyl diphosphate + H+ → 8 Diphosphate + Undecaprenyl diphosphate in the cytosol. Undecaprenyl diphosphate synthase (EC 2.5.1.31), encoded by k141_70_20 or (k141_60_6 and k141_70_20).
- 1-hydroxy-2-methyl-2-(E)-butenyl 4-diphosphate + H+ + Nicotinamide adenine dinucleotide - reduced → H2O + Isopentenyl diphosphate + Nicotinamide adenine dinucleotide in the cytosol. 1-hydroxy-2-methyl-2-(E)-butenyl 4-diphosphate reductase (ipdp) (EC 1.17.1.2), encoded by k141_87_106.
- 1-deoxy-D-xylulose 5-phosphate + Nicotinamide adenine dinucleotide + O-Phospho-4-hydroxy-L-threonine → CO2 + 2 H2O + H+ + Nicotinamide adenine dinucleotide - reduced + Pyridoxine 5'-phosphate + Phosphate in the cytosol. Pyridoxine 5'-phosphate synthase, encoded by k141_87_78 or (k141_87_78 and k141_97_83).
- O2 + Pyridoxine 5'-phosphate → Hydrogen peroxide + Pyridoxal 5'-phosphate in the cytosol. Pyridoxine 5'-phosphate oxidase (EC 1.4.3.5), encoded by k141_137_4.
- D-Alanine + Pyridoxal 5'-phosphate → Pyridoxamine 5'-phosphate + Pyruvate in the cytosol. D-alanine transaminase, encoded by k141_104_70.
- H2O + Pyridoxamine 5'-phosphate → Phosphate + Pyridoxamine in the cytosol. Hypothetical enyme (EC 3.1.3.74), no gene assigned.
- ATP + Pyridoxamine → ADP + H+ + Pyridoxamine 5'-phosphate in the cytosol. Pyridoxamine kinase (EC 2.7.1.35), encoded by k141_146_57.
- H2O + O2 + Pyridoxamine 5'-phosphate → Hydrogen peroxide + Ammonium + Pyridoxal 5'-phosphate in the cytosol. Pyridoxamine 5'-phosphate oxidase (EC 1.4.3.5), encoded by k141_137_4.
- L-Alanine + Pyridoxal 5'-phosphate → Pyridoxamine 5'-phosphate + Pyruvate in the cytosol. Alanine transaminase, encoded by k141_104_70.
- H2O + Pyridoxal 5'-phosphate → Phosphate + Pyridoxal in the cytosol. Pyridoxal 5-phosphate phosphatase (EC 3.1.3.74), encoded by k141_205_19.
- H2O + Pyridoxine 5'-phosphate → Phosphate + Pyridoxine in the cytosol. Pyridoxine 5-phosphate phosphatase (EC 3.1.3.74), encoded by k141_205_19.
- ATP + Pyridoxine → ADP + H+ + Pyridoxine 5'-phosphate in the cytosol. Pyridoxine kinase (EC 2.7.1.35), encoded by k141_146_57.
- ATP + L-Cysteine + 1-deoxy-D-xylulose 5-phosphate + L-Tyrosine → 4-Hydroxy-benzyl alcohol + 4-Methyl-5-(2-phosphoethyl)-thiazole + L-Alanine + AMP + CO2 + H2O + H+ + Diphosphate in the cytosol. Thiazole phosphate synthesis, encoded by k141_104_160 or k141_104_163 or k141_219_9 or k141_79_26 or (k141_104_160 and k141_219_9) or (k141_104_163 and k141_219_9) or (k141_104_160 and k141_104_162 and k141_104_163) or (k141_104_158 and k141_104_160 and k141_104_162 and k141_104_163).
- 2-Methyl-4-amino-5-hydroxymethylpyrimidine diphosphate + 4-Methyl-5-(2-phosphoethyl)-thiazole + H+ → Diphosphate + Thiamin monophosphate in the cytosol. Thiamine-phosphate diphosphorylase (EC 2.5.1.3), encoded by k141_104_159 or k141_213_94.
- ATP + Thiamin monophosphate → ADP + Thiamine diphosphate in the cytosol. Thiamine-phosphate kinase (EC 2.7.4.16), encoded by k141_65_12.
- 2-Oxoglutarate + H+ + Thiamine diphosphate → CO2 + Succinate semialdehyde-thiamin diphosphate anion in the cytosol. 2-oxoglutarate decarboxylase (EC 4.1.1.71), encoded by k141_205_21.
- Isochorismate + Succinate semialdehyde-thiamin diphosphate anion → 2-Succinyl-6-hydroxy-2,4-cyclohexadiene-1-carboxylate + Pyruvate + Thiamine diphosphate in the cytosol. 2-succinyl-6-hydroxy-2,4-cyclohexadiene 1-carboxylate synthase, encoded by k141_205_21.
- 2-Succinyl-6-hydroxy-2,4-cyclohexadiene-1-carboxylate → H2O + O-Succinylbenzoate in the cytosol. O-succinylbenzoate-CoA synthase (EC 4.2.1.113), no gene assigned.
- ATP + Coenzyme A + O-Succinylbenzoate → AMP + Diphosphate + O-Succinylbenzoyl-CoA in the cytosol. O-succinylbenzoate-CoA ligase (EC 6.2.1.26), encoded by k141_217_23.
- H+ + O-Succinylbenzoyl-CoA → 1,4-dihydroxy-2-napthoyl-CoA + H2O in the cytosol. 1,4-dihydroxy-2-napthoyl-CoA synthase, encoded by k141_205_22.
- 1,4-dihydroxy-2-napthoyl-CoA + H2O → Coenzyme A + 1,4-Dihydroxy-2-naphthoate + H+ in the cytosol. 1,4-dihydroxy-2-napthoyl-CoA thioesterase, encoded by k141_205_19.
- O-Succinylbenzoyl-CoA → Coenzyme A + 1,4-Dihydroxy-2-naphthoate in the cytosol. Naphthoate synthase (EC 4.1.3.36), encoded by k141_205_22.
- H2O + Thiamine diphosphate → H+ + Phosphate + Thiamin monophosphate in the cytosol. Thiamin pyrophosphatase (EC 3.6.1.-, 3.6.1.15), encoded by k141_162_40.
- L-Alanine + H+ + Pimeloyl-CoA ⇌ 8-Amino-7-oxononanoate + CO2 + Coenzyme A in the cytosol. 8-amino-7-oxononanoate synthase (EC 2.3.1.47), encoded by k141_76_147 or k141_89_140 or k141_89_67.
- 8-Amino-7-oxononanoate + S-Adenosyl-L-methionine ⇌ S-Adenosyl-4-methylthio-2-oxobutanoate + 7,8-Diaminononanoate in the cytosol. Adenosylmethionine-8-amino-7-oxononanoate transaminase (EC 2.6.1.62), encoded by k141_89_68.
- ATP + CO2 + 7,8-Diaminononanoate → ADP + Dethiobiotin + 3 H+ + Phosphate in the cytosol. Dethiobiotin synthase (EC 6.3.3.3), encoded by k141_89_64.
- L-Cysteine + Dethiobiotin ⇌ L-Alanine + Biotin + 2 H+ in the cytosol. Biotin synthase (ala-L producing), encoded by k141_89_68.
- Dethiobiotin + 2 Sulfur ⇌ Biotin + Hydrogen sulfide in the cytosol. Biotin synthase (EC 2.8.1.6), encoded by k141_79_27 or k141_89_68.
- S-Adenosyl-L-methionine + Dethiobiotin + Sulfur → Biotin + 5'-Deoxyadenosine + H+ + L-Methionine in the cytosol. Biotin synthase (EC 2.8.1.6), encoded by k141_89_68.
- 5'-Deoxyadenosine + H2O → 5'-deoxyribose + Adenine in the cytosol. 5'-deoxyadenosine nuclosidase, no gene assigned.
- 2 S-Adenosyl-L-methionine + Dethiobiotin + Sulfur → Biotin + 2 5'-Deoxyadenosine + 2 L-Methionine in the cytosol. DTBTST, encoded by k141_89_68.
- ATP + L-Glutamate + TRNA (Glu) → AMP + L-Glutamyl-tRNA(Glu) + Diphosphate in the cytosol. Glutamyl-tRNA synthetase (EC 6.1.1.17, 6.1.1.24), encoded by k141_123_18 or k141_128_15.
- L-Glutamyl-tRNA(Glu) + H+ + Nicotinamide adenine dinucleotide phosphate - reduced → L-Glutamate 1-semialdehyde + Nicotinamide adenine dinucleotide phosphate + TRNA (Glu) in the cytosol. Glutamyl-tRNA reductase (EC 1.2.1.70), no gene assigned.
- L-Glutamate 1-semialdehyde ⇌ 5-Amino-4-oxopentanoate in the cytosol. Glutamate-1-semialdehyde aminotransferase (EC 5.4.3.8), no gene assigned.
- 2 5-Amino-4-oxopentanoate → 2 H2O + H+ + Porphobilinogen in the cytosol. Porphobilinogen synthase (EC 4.2.1.24), no gene assigned.
- L-Glutamate + 2-Oxo-3-hydroxy-4-phosphobutanoate ⇌ 2-Oxoglutarate + O-Phospho-4-hydroxy-L-threonine in the cytosol. O-Phospho-4-hydroxy-L-threonine:2-oxoglutarate aminotransferase (EC 2.6.1.52), encoded by k141_97_207.
- 2-Oxoglutarate + H+ + Isochorismate → 2-succinyl-5-enolpyruvyl-6-hydroxy-3-cyclohexene-1-carboxylate + CO2 in the cytosol. 2-succinyl-5-enolpyruvyl-6-hydroxy-3-cyclohexene-1-carboxylate synthase (EC 2.2.1.9), encoded by k141_205_21.
- 2-succinyl-5-enolpyruvyl-6-hydroxy-3-cyclohexene-1-carboxylate → 2-Succinyl-6-hydroxy-2,4-cyclohexadiene-1-carboxylate + Pyruvate in the cytosol. 2-succinyl-6-hydroxy-2,4-cyclohexadiene 1-carboxylate synthase (EC 4.2.99.20), encoded by k141_205_21.
- H2O + O-Phospho-4-hydroxy-L-threonine → 4-Hydroxy-L-threonine + Phosphate in the cytosol. 4-Hydroxy-L-threonine synthase (EC 4.2.3.1), encoded by k141_204_10.
- 4-Hydroxy-L-threonine + ATP → ADP + H+ + O-Phospho-4-hydroxy-L-threonine in the cytosol. 4-Hydroxy-L-threonine kinase (EC 2.7.1), no gene assigned.
- 5-amino-1-(5-phospho-D-ribosyl)imidazole + H2O + Nicotinamide adenine dinucleotide → 4-Amino-2-methyl-5-phosphomethylpyrimidine + 2 Formate + 3 H+ + Nicotinamide adenine dinucleotide - reduced in the cytosol. 4-amino-2-methyl-5-phosphomethylpyrimidine synthetase, encoded by k141_104_161.
- 4-Amino-2-methyl-5-phosphomethylpyrimidine + ATP → 2-Methyl-4-amino-5-hydroxymethylpyrimidine diphosphate + ADP in the cytosol. Phosphomethylpyrimidine kinase (EC 2.7.4.7), encoded by k141_146_57 or k141_213_94.
- L-Aspartate + H+ → Beta-Alanine + CO2 in the cytosol. Aspartate 1-decarboxylase (EC 4.1.1.11, 4.1.1.15), encoded by k141_73_55 or k141_87_141.
- Beta-Alanine + ATP + (R)-Pantoate → AMP + H+ + (R)-Pantothenate + Diphosphate in the cytosol. Pantothenate synthase (EC 6.3.2.1), encoded by k141_87_142.
- ATP + (R)-Pantothenate → D-4'-Phosphopantothenate + ADP + H+ in the cytosol. Pantothenate kinase (EC 2.7.1.33), no gene assigned.
- D-4'-Phosphopantothenate + CTP + L-Cysteine → N-((R)-4-Phosphopantothenoyl)-L-cysteine + CMP + H+ + Diphosphate in the cytosol. Phosphopantothenate-cysteine ligase (EC 6.3.2.5), encoded by k141_89_149.
- N-((R)-4-Phosphopantothenoyl)-L-cysteine + H+ → CO2 + Pantetheine 4'-phosphate in the cytosol. Phosphopantothenoylcysteine decarboxylase (EC 4.1.1.36), encoded by k141_89_149.
- ATP + H+ + Pantetheine 4'-phosphate → Dephospho-CoA + Diphosphate in the cytosol. Pantetheine-phosphate adenylyltransferase (EC 2.7.7.3), encoded by k141_173_73 or k141_76_261.
- ATP + Dephospho-CoA → ADP + Coenzyme A + H+ in the cytosol. Dephospho-CoA kinase (EC 2.7.1.24), encoded by k141_209_16.
- L-Aspartate + Ubiquinone-8 → H+ + Iminoaspartate + Ubiquinol-8 in the cytosol. L-aspartate oxidase, encoded by k141_162_70.
- Dihydroxyacetone phosphate + Iminoaspartate → 2 H2O + Phosphate + Quinolinate in the cytosol. Quinolinate synthase (EC 2.5.1.72), encoded by k141_162_57.
- 2 H+ + 5-Phospho-alpha-D-ribose 1-diphosphate + Quinolinate → CO2 + Nicotinate D-ribonucleotide + Diphosphate in the cytosol. Nicotinate-nucleotide diphosphorylase (carboxylating) (EC 2.4.2.19), encoded by k141_137_20.
- L-Aspartate + Menaquinone 8 → H+ + Iminoaspartate + Menaquinol 8 in the cytosol. L-aspartate oxidase, encoded by k141_162_70.
- L-Aspartate + Fumarate → H+ + Iminoaspartate + Succinate in the cytosol. L-aspartate oxidase (EC 1.5.99), encoded by k141_162_70.
- L-Aspartate + O2 → Hydrogen peroxide + H+ + Iminoaspartate in the cytosol. L-aspartate oxidase (EC 1.4.3.16), encoded by k141_162_70.
- ATP + Coenzyme A + Pimelate → AMP + Pimeloyl-CoA + Diphosphate in the cytosol. 6-carboxyhexanoate-CoA ligase (EC 6.2.1.14), no gene assigned.
- D-Ribulose 5-phosphate → 3,4-dihydroxy-2-butanone 4-phosphate + Formate in the cytosol. 3,4-Dihydroxy-2-butanone-4-phosphate synthase (EC 4.1.99.12), encoded by k141_119_10.
- 4-(1-D-Ribitylamino)-5-aminouracil + 3,4-dihydroxy-2-butanone 4-phosphate → 6,7-Dimethyl-8-(1-D-ribityl)lumazine + 2 H2O + Phosphate in the cytosol. Riboflavin synthase (EC 2.5.1.78, 2.5.1.9), encoded by k141_123_10 or k141_58_80 or (k141_123_10 and k141_58_80).
- 2 6,7-Dimethyl-8-(1-D-ribityl)lumazine → 4-(1-D-Ribitylamino)-5-aminouracil + Riboflavin C17H20N4O6 in the cytosol. Riboflavin synthase (EC 2.5.1.9), encoded by k141_123_10 or k141_58_80 or (k141_123_10 and k141_58_80).
- ATP + Riboflavin C17H20N4O6 → ADP + FMN C17H19N4O9P + H+ in the cytosol. Riboflavin kinase (EC 2.7.1.26), encoded by k141_73_28.
- ATP + FMN C17H19N4O9P + H+ → Flavin adenine dinucleotide oxidized + Diphosphate in the cytosol. FMN adenylyltransferase (EC 2.7.7.2), encoded by k141_73_28.
- FMN C17H19N4O9P + H+ + Nicotinamide adenine dinucleotide phosphate - reduced → Reduced FMN + Nicotinamide adenine dinucleotide phosphate in the cytosol. FMN reductase (EC 1.5.1.-, 1.5.1.38, 1.5.1.39), encoded by k141_38_31 or k141_89_98.
- 2,3-dihydroxybenzoylserine + H2O → 2,3-Dihydroxybenzoate + L-Serine in the cytosol. 2,3-dihydroxybenzoylserine hydrolase, no gene assigned.
- 2,3-Dihydro-2,3-dihydroxybenzoate + Nicotinamide adenine dinucleotide ⇌ 2,3-Dihydroxybenzoate + H+ + Nicotinamide adenine dinucleotide - reduced in the cytosol. 2,3-dihydro-2,3-dihydroxybenzoate dehydrogenase (EC 1.3.1.28), encoded by k141_15_218.
- ATP + 1-deoxy-D-xylulose → ADP + 1-deoxy-D-xylulose 5-phosphate + H+ in the cytosol. 1-Deoxy-D-xylulose kinase (EC 2.7.1), encoded by k141_213_92 or k141_87_26.
- D-Erythrose 4-phosphate + H2O + Nicotinamide adenine dinucleotide ⇌ 4-Phospho-D-erythronate + 2 H+ + Nicotinamide adenine dinucleotide - reduced in the cytosol. Erythrose 4-phosphate dehydrogenase (EC 1.2.1.72), encoded by k141_58_70.
- 4-Phospho-D-erythronate + Nicotinamide adenine dinucleotide ⇌ H+ + Nicotinamide adenine dinucleotide - reduced + 2-Oxo-3-hydroxy-4-phosphobutanoate in the cytosol. Erythronate 4-phosphate (4per) dehydrogenase (EC 1.1.1.290), encoded by k141_137_6 or k141_219_58.
- ATP + GDP → AMP + H+ + Guanosine 3',5'-bis(diphosphate) in the cytosol. GDP diphosphokinase (EC 2.7.6.5), encoded by k141_104_108 or k141_186_30.
- H2O + Guanosine 3',5'-bis(diphosphate) → GDP + Diphosphate in the cytosol. Guanosine-3',5'-bis(diphosphate) 3'-diphosphatase (EC 3.1.7.2), encoded by k141_186_30 or k141_87_101.
- Oxidized glutathione + H+ + Nicotinamide adenine dinucleotide phosphate - reduced ⇌ 2 Reduced glutathione + Nicotinamide adenine dinucleotide phosphate in the cytosol. Glutathione oxidoreductase (EC 1.8.1.7), encoded by k141_137_39 or k141_174_7.
- Reduced glutathione + H2O → Cys Gly + L-Glutamate in the periplasm. Glutathione hydralase (periplasmic) (EC 3.4.19.13), no gene assigned.
- GTP + H2O → 2-Amino-4-hydroxy-6-(erythro-1,2,3-trihydroxypropyl)dihydropteridine triphosphate + Formate + H+ in the cytosol. GTP cyclohydrolase I (EC 3.5.4.16), encoded by k141_97_96.
- 2-Amino-4-hydroxy-6-(erythro-1,2,3-trihydroxypropyl)dihydropteridine triphosphate + H2O → Dihydroneopterin monophosphate + H+ + Diphosphate in the cytosol. Dihydroneopterin triphosphate pyrophosphatase (EC 3.6.1.67), encoded by k141_15_112 or k141_217_56 or k141_79_14 or k141_97_191.
- Dihydroneopterin monophosphate + H2O → Dihydroneopterin + Phosphate in the cytosol. Dihydroneopterin monophosphate dephosphorylase (EC 3.6.1.-), encoded by k141_15_112 or k141_213_82 or k141_79_14 or k141_97_191.
- Dihydroneopterin ⇌ 6-hydroxymethyl dihydropterin + Glycolaldehyde in the cytosol. Dihydroneopterin aldolase reversible (EC 4.1.2.25), encoded by k141_172_3.
- 6-hydroxymethyl dihydropterin + ATP → 6-hydroxymethyl-dihydropterin pyrophosphate + AMP + H+ in the cytosol. 6-hydroxymethyl-dihydropterin pyrophosphokinase (EC 2.7.6.3), encoded by k141_203_55 or k141_60_53.
- GTP + 3 H2O → 2,5-Diamino-6-(ribosylamino)-4-(3H)-pyrimidinone 5'-phosphate + Formate + 2 H+ + Diphosphate in the cytosol. GTP cyclohydrolase II (25drapp) (EC 3.5.4.25), encoded by k141_119_10.
- 2,5-Diamino-6-(ribosylamino)-4-(3H)-pyrimidinone 5'-phosphate + H2O + H+ → 5-Amino-6-(5'-phosphoribosylamino)uracil + Ammonium in the cytosol. Diaminohydroxyphosphoribosylaminopryrimidine deaminase (25drapp) (EC 3.5.4.26), encoded by k141_70_22.
- 5-Amino-6-(5'-phosphoribosylamino)uracil + H+ + Nicotinamide adenine dinucleotide phosphate - reduced → 5-Amino-6-(5'-phosphoribitylamino)uracil + Nicotinamide adenine dinucleotide phosphate in the cytosol. 5-amino-6-(5-phosphoribosylamino)uracil reductase (EC 1.1.1.193), encoded by k141_70_22.
- 5-Amino-6-(5'-phosphoribitylamino)uracil + H2O → 4-(1-D-Ribitylamino)-5-aminouracil + Phosphate in the cytosol. Pyrimidine phosphatase (EC 3.1.3.-, 3.1.3.104), encoded by k141_227_80 or (k141_123_10 and k141_58_80).
- ATP + GTP → AMP + Guanosine 3'-diphosphate 5'-triphosphate + H+ in the cytosol. GTP diphosphokinase (EC 2.7.6.5), encoded by k141_104_108 or k141_186_30.
- Guanosine 3'-diphosphate 5'-triphosphate + H2O → GTP + Diphosphate in the cytosol. Guanosine 3'-diphosphate 5'-triphosphate 3'-diphosphatase (EC 3.1.7.2), encoded by k141_186_30 or k141_87_101.
- 4-Methyl-5-(2-hydroxyethyl)-thiazole + ATP → 4-Methyl-5-(2-phosphoethyl)-thiazole + ADP + H+ in the cytosol. Hydroxyethylthiazole kinase (EC 2.7.1.50), encoded by k141_104_159 or k141_79_26.
- 4-Amino-5-hydroxymethyl-2-methylpyrimidine + ATP → 4-Amino-2-methyl-5-phosphomethylpyrimidine + ADP + H+ in the cytosol. Hydroxymethylpyrimidine kinase (ATP) (EC 2.7.1.49), encoded by k141_213_94.
- Chorismate ⇌ Isochorismate in the cytosol. Isochorismate synthase (EC 5.4.4.2), encoded by k141_205_20 or k141_205_21 or k141_213_116.
- H2O + Isochorismate → 2,3-Dihydro-2,3-dihydroxybenzoate + Pyruvate in the cytosol. Isochorismatase (EC 3.3.2.1), no gene assigned.
- ATP + Lipoate + H+ → Lipoyl-AMP + Diphosphate in the cytosol. Lipoate-ATP adenylate transferase (EC 2.7.7.63, 6.3.1.20), encoded by k141_55_28.
- Lipoyl-AMP → AMP + Lipoate (protein bound) in the cytosol. Lipoyl-adenylate protein ligase, encoded by k141_55_28.
- ATP + L-Threonine → ADP + H+ + L-Threonine O-3-phosphate in the cytosol. L threonine kinase (EC 2.7.1.177), encoded by k141_217_9.
- 3-Methyl-2-oxobutanoate + H2O + 5,10-Methylenetetrahydrofolate → 2-Dehydropantoate + 5,6,7,8-Tetrahydrofolate in the cytosol. 3-methyl-2-oxobutanoate hydroxymethyltransferase (EC 2.1.2.11), encoded by k141_104_110.
- 2-Dehydropantoate + H+ + Nicotinamide adenine dinucleotide phosphate - reduced → Nicotinamide adenine dinucleotide phosphate + (R)-Pantoate in the cytosol. 2-dehydropantoate 2-reductase (EC 1.1.1.169), encoded by k141_134_199.
- H2O + Nicotinamide adenine dinucleotide → AMP + 2 H+ + NMN in the cytosol. NAD diphosphatase (EC 3.6.1.22, 3.6.1.9), encoded by k141_137_37 or k141_173_61 or k141_76_122.
- ATP + H+ + NMN → Nicotinamide adenine dinucleotide + Diphosphate in the cytosol. Nicotinamide-nucleotide adenylyltransferase (EC 2.7.7.1, 2.7.7.18), encoded by k141_134_87.
- H2O + NMN → Ammonium + Nicotinate D-ribonucleotide in the cytosol. Nicotinamide-nucleotide amidase (EC 3.5.1.42), encoded by k141_76_97.
- ATP + Nicotinamide adenine dinucleotide → ADP + H+ + Nicotinamide adenine dinucleotide phosphate in the cytosol. NAD kinase (EC 2.7.1.23), encoded by k141_97_82.
- ATP + Deamino-NAD+ + Ammonium → AMP + H+ + Nicotinamide adenine dinucleotide + Diphosphate in the cytosol. NAD synthase (nh3) (EC 6.3.1.5, 6.3.5.1), encoded by k141_154_59.
- ATP + H2O + Nicotinate + 5-Phospho-alpha-D-ribose 1-diphosphate → ADP + Nicotinate D-ribonucleotide + Phosphate + Diphosphate in the cytosol. Nicotinic acid mononucleotide pyrophosphorylase (EC 6.3.4.21), encoded by k141_157_21.
- ATP + N Ribosylnicotinamide → ADP + H+ + NMN in the cytosol. Ribosylnicotinamide kinase (EC 2.7.1.22), no gene assigned.
- S-Adenosyl-L-methionine + Nicotinamide adenine dinucleotide phosphate - reduced + L-Tyrosine → P-Cresol + 5'-Deoxyadenosine + Dehydroglycine + H+ + L-Methionine + Nicotinamide adenine dinucleotide phosphate in the cytosol. Tyrosine lyase (EC 4.1.99.19), encoded by k141_104_160.
- Hydroxymethylbilane → H2O + Uroporphyrinogen III in the cytosol. Uroporphyrinogen-III synthase (EC 4.2.1.75), no gene assigned.
- 2 S-Adenosyl-L-methionine + Uroporphyrinogen III → 2 S-Adenosyl-L-homocysteine + Dihydrosirohydrochlorin + H+ in the cytosol. Uroporphyrinogen methyltransferase (EC 2.1.1.107), encoded by k141_74_69.
- Dihydrosirohydrochlorin + Nicotinamide adenine dinucleotide → H+ + Nicotinamide adenine dinucleotide - reduced + Sirohydrochlorin in the cytosol. Sirohydrochlorin dehydrogenase (NAD) (EC 1.3.1.76), encoded by k141_74_69.
- Fe2+ + Sirohydrochlorin → 3 H+ + Siroheme in the cytosol. Sirohydrochlorin ferrochelatase (EC 4.99.1.4), encoded by k141_74_69.
- 4 H+ + Uroporphyrinogen III → 4 CO2 + Coproporphyrinogen III in the cytosol. Uroporphyrinogen decarboxylase (uroporphyrinogen III) (EC 4.1.1.37), no gene assigned.
- Coproporphyrinogen III + 2 H+ + O2 → 2 CO2 + 2 H2O + Protoporphyrinogen IX in the cytosol. Coproporphyrinogen oxidase (O2 required) (EC 1.3.3.3), encoded by k141_74_169.
- 1.5 O2 + Protoporphyrinogen IX → 3 H2O + Protoporphyrin in the cytosol. Protoporphyrinogen oxidase (aerobic) (EC 1.3.3.4), encoded by k141_70_23.
- Fe2+ + Protoporphyrin → 2 H+ + Protoheme in the cytosol. Ferrochelatase (EC 4.99.1.1), encoded by k141_97_276.
- 2 S-Adenosyl-L-methionine + Coproporphyrinogen III → 2 CO2 + 2 5'-Deoxyadenosine + 2 L-Methionine + Protoporphyrinogen IX in the cytosol. Oxygen Independent coproporphyrinogen-III oxidase (EC 1.3.98.3, 1.3.99.22), encoded by k141_74_169.